Pyrimidine synthesis in Peptoniphilus lacrimalis DSM 7455
Subsystem of AGORA 1.03 Peptoniphilus lacrimalis DSM 7455, a genome-scale metabolic model of Peptoniphilus lacrimalis DSM 7455. It holds 24 reactions and 15 genes.

- 2 ATP + L-glutamine + H2O + Bicarbonate → 2 ADP + Carbamoyl phosphate + L-glutamate(1-) + 2 H+ + phosphate in the cytosol. Carbamoyl-Phosphate Synthase (Glutamine-Hydrolysing) (EC 6.3.5.5), encoded by 1122949.3.peg.996.
- L-aspartate(1-) + Carbamoyl phosphate → N-Carbamoyl-L-aspartate + H+ + phosphate in the cytosol. aspartate carbamoyltransferase (EC 2.1.3.2), encoded by 1122949.3.peg.1636.
- (S)-dihydroorotate + H2O ⇌ N-Carbamoyl-L-aspartate + H+ in the cytosol. Dihydroorotase (EC 3.5.2.3), encoded by 1122949.3.peg.1420.
- ATP + L-glutamine + H2O + UTP → ADP + CTP + L-glutamate(1-) + 2 H+ + phosphate in the cytosol. CTP Synthase (Glutamine) (EC 6.3.4.2), encoded by 1122949.3.peg.843.
- (S)-dihydroorotate + Ubiquinone-8 → Orotate + Ubiquinol-8 in the cytosol. dihydoorotic acid dehydrogenase (quinone8), encoded by 1122949.3.peg.1638 or 1122949.3.peg.1639.
- Orotate + 5-Phospho-alpha-D-ribose 1-diphosphate → Orotidine 5-phosphate + Diphosphate in the cytosol. Orotidine-5-phosphate pyrophosphate phosphoribosyltransferase, encoded by 1122949.3.peg.1024.
- H+ + Orotidine 5-phosphate → CO2 + UMP in the cytosol. Orotidine-5-Phosphate Decarboxylase (EC 4.1.1.23), encoded by 1122949.3.peg.1023.
- (S)-dihydroorotate + Menaquinone 8 → Menaquinol 8 + Orotate in the cytosol. dihydroorotic acid (menaquinone-8), encoded by 1122949.3.peg.1638 or 1122949.3.peg.1639.
- GTP + Thymidine → dTMP + GDP + H+ in the cytosol. thymidine kinase GTPThymidine, no gene assigned.
- ATP + Uridine → ADP + H+ + UMP in the cytosol. Uridine Kinase (ATP:Uridine) (EC 2.7.1.213, 2.7.1.48), encoded by g.29655.CDS.906.
- Cytidine + dCTP → CMP + dCDP + H+ in the cytosol. cytidine kinase (dCTP:Cytidine), encoded by g.29655.CDS.906.
- Cytidine + dUTP → CMP + dUDP + H+ in the cytosol. cytidine kinase (dUTP:Cytidine), encoded by g.29655.CDS.906.
- Cytidine + dATP → CMP + dADP + H+ in the cytosol. cytidine kinase (dATP:Cytidine), encoded by g.29655.CDS.906.
- Cytidine + dGTP → CMP + dGDP + H+ in the cytosol. cytidine kinase (dGTP:Cytidine), encoded by g.29655.CDS.906.
- Cytidine + dTTP → CMP + dTDP + H+ in the cytosol. cytidine kinase (dTTP:Cytidine), encoded by g.29655.CDS.906.
- GTP + Uridine → GDP + H+ + UMP in the cytosol. uridine kinase (GTP:Uridine) (EC 2.7.1.48), encoded by g.29655.CDS.906.
- ITP(3-) + Uridine → H+ + IDP(3-) + UMP in the cytosol. Urik3 (EC 2.7.1.48), encoded by g.29655.CDS.906.
- Uridine + UTP → H+ + UDP + UMP in the cytosol. uridine kinase (UTP:Uridine), encoded by g.29655.CDS.906.
- dCTP + Uridine → dCDP + H+ + UMP in the cytosol. uridine kinase (dCTP:Uridine), encoded by g.29655.CDS.906.
- dUTP + Uridine → dUDP + H+ + UMP in the cytosol. uridine kinase (dUTP:Uridine), encoded by g.29655.CDS.906.
- dATP + Uridine → dADP + H+ + UMP in the cytosol. uridine kinase (dATP:Uridine), encoded by g.29655.CDS.906.
- dGTP + Uridine → dGDP + H+ + UMP in the cytosol. uridine kinase (dGTP:Uridine), encoded by g.29655.CDS.906.
- dTTP + Uridine → dTDP + H+ + UMP in the cytosol. uridine kinase (dTTP:Uridine), encoded by g.29655.CDS.906.
- alpha-D-Ribose 5-phosphate + uracil ⇌ H2O + Pseudouridine 5-phosphate in the cytosol. yUMP synthetase, encoded by (g.29655.CDS.1538 and g.29655.CDS.1742) or (g.29655.CDS.175 and g.29655.CDS.1591 and unknown genes and (g.29655.CDS.324 or g.29655.CDS.1564) and unknown gene).